# Cardiolipin Biosynthesis CL(20:5(5Z,8Z,11Z,14Z,17Z)/20:2(11Z,14Z)/16:1(9Z)/16:1(9Z)) (PW335865)

Organism: Mus musculus
Category: Metabolic
Propagated by homology from PW248959

## Reactions among these elements
1. Dihydroxyacetone phosphate + NADH => Glycerol 3-phosphate + NAD; catalysed by Glycerol-3-phosphate dehydrogenase [NAD(+)], cytoplasmic (Gpd1)
2. Eicosapentaenoyl-CoA + Glycerol 3-phosphate => Coenzyme A + LysoPA(20:5(5Z,8Z,11Z,14Z,17Z)/0:0); catalysed by Glycerol-3-phosphate acyltransferase (Gpam)

## Proteins
Glycerol-3-phosphate dehydrogenase [NAD(+)], cytoplasmic (Gpd1, P13707); Glycerol-3-phosphate dehydrogenase [NAD(+)], cytoplasmic (Gpd1, Q5DTS5); 1-Acyl-sn-glycerol-3-phosphate acyltransferase epsilon (Agpat5, Q9D1E8); 1-acyl-sn-glycerol-3-phosphate acyltransferase epsilon (Agpat5, Q8CGN6); Phosphatidate cytidylyltransferase 2 (Cds2, Q99L43); Phosphatidate cytidylyltransferase 2 (Cds2, Q6NSU1); CDP-diacylglycerol--glycerol-3-phosphate 3-phosphatidyltransferase, mitochondrial (Pgs1, Q8BHF7); CDP-diacylglycerol--glycerol-3-phosphate 3-phosphatidyltransferase, mitochondrial (Pgs1, Q8R4R7); Phosphatidylglycerophosphatase and protein-tyrosine phosphatase 1 (Ptpmt1, Q66GT5); Phosphatidylglycerophosphatase and protein-tyrosine phosphatase 1 (Ptpmt1, Q9D622); Glycerol-3-phosphate acyltransferase; Cardiolipin synthase

## Genes in the diagram
Gpam, Crls1

## Metabolites
CDP-DG(16:1(9Z)/16:1(9Z)); Coenzyme A; Cytidine monophosphate; Cytidine triphosphate; Dihydroxyacetone phosphate; Eicosadienoyl-CoA; Eicosapentaenoyl-CoA; Glycerol 3-phosphate; Hydrogen Ion; LysoPA(20:5(5Z,8Z,11Z,14Z,17Z)/0:0); NAD; NADH; PA(20:5(5Z,8Z,11Z,14Z,17Z)/20:2(11Z,14Z)); PG(16:0/16:0); Phosphate; Pyrophosphate; Water

## Description
Cardiolipin (CL) is an important component of the inner mitochondrial membrane where it constitutes about 20% of the total lipid composition. It is essential for the optimal function of numerous enzymes that are involved in mitochondrial energy metabolism (Wikipedia). Cardiolipin biosynthesis occurs mainly in the mitochondria, but there also exists an alternative synthesis route for CDP-diacylglycerol that takes place in the endoplasmic reticulum. This second route may supplement this pathway. All membrane-localized enzymes are coloured dark green in the image. First, dihydroxyacetone phosphate (or glycerone phosphate) from glycolysis is used by the cytosolic enzyme glycerol-3-phosphate dehydrogenase [NAD(+)] to synthesize sn-glycerol 3-phosphate. Second, the mitochondrial outer membrane enzyme glycerol-3-phosphate acyltransferase esterifies an acyl-group to the sn-1 position of sn-glycerol 3-phosphate to form 1-acyl-sn-glycerol 3-phosphate (lysophosphatidic acid or LPA). Third, the enzyme 1-acyl-sn-glycerol-3-phosphate acyltransferase converts LPA into phosphatidic acid (PA or 1,2-diacyl-sn-glycerol 3-phosphate) by esterifying an acyl-group to the sn-2 position of the glycerol backbone. PA is then transferred to the inner mitochondrial membrane to continue cardiolipin synthesis. Fourth, magnesium-dependent phosphatidate cytidylyltransferase catalyzes the conversion of PA into CDP-diacylglycerol. Fifth, CDP-diacylglycerol--glycerol-3-phosphate 3-phosphatidyltransferase synthesizes phosphatidylglycerophosphate (PGP). Sixth, phosphatidylglycerophosphatase and protein-tyrosine phosphatase dephosphorylates PGP to form phosphatidylglycerol (PG). Last, cardiolipin synthase catalyzes the synthesis of cardiolipin by transferring a phosphatidyl group from a second CDP-diacylglycerol to PG. It requires a divalent metal cation cofactor.